Pathway: Glycine, serine and threonine metabolism - Helicobacter pylori BM012S
KEGG pathway hez00260
Organism: Helicobacter pylori BM012S (Prokaryotes > Bacteria > Campylobacterota > Helicobacter)
Genes are placed on KEGG's reference pathway by orthology. The organism may not use every step.
Class: Metabolism > Amino acid metabolism

Serine is derived from 3-phospho-D-glycerate, an intermediate of glycolysis, and glycine is derived from serine. Threonine is an essential amino acid, which animals cannot synthesize. In bacteria and plants, threonine is derived from aspartate.

## Threonine biosynthesis, aspartate => homoserine => threonine (module M00018, complete in this genome)
(1) L-Aspartate => 4-Phospho-L-aspartate. ATP + L-Aspartate <=> ADP + 4-Phospho-L-aspartate (R00480, EC 2.7.2.4). Catalysed by aspartate kinase: U064_0118.
(2) 4-Phospho-L-aspartate => L-Aspartate 4-semialdehyde. L-Aspartate 4-semialdehyde + Orthophosphate + NADP+ <=> 4-Phospho-L-aspartate + NADPH + H+ (R02291, EC 1.2.1.11). Catalysed by aspartate-semialdehyde dehydrogenase: U064_0162.
(3) L-Aspartate 4-semialdehyde <=> L-Homoserine. L-Homoserine + NAD+ <=> L-Aspartate 4-semialdehyde + NADH + H+ (R01773, EC 1.1.1.3). Catalysed by homoserine dehydrogenase: U064_1130. Alternatively: L-Homoserine + NADP+ <=> L-Aspartate 4-semialdehyde + NADPH + H+ (R01775, EC 1.1.1.3). Catalysed by homoserine dehydrogenase: U064_1130.
(4) L-Homoserine => O-Phospho-L-homoserine. ATP + L-Homoserine <=> ADP + O-Phospho-L-homoserine (R01771, EC 2.7.1.39). Catalysed by homoserine kinase: U064_1259.
(5) O-Phospho-L-homoserine => L-Threonine. O-Phospho-L-homoserine + H2O <=> L-Threonine + Orthophosphate (R01466, EC 4.2.3.1). Catalysed by threonine synthase: U064_0442.

## Serine biosynthesis, glycerate-3P => serine (module M00020, partly present)
(1) 3-Phospho-D-glycerate <=> 3-Phosphonooxypyruvate. 3-Phospho-D-glycerate + NAD+ <=> 3-Phosphonooxypyruvate + NADH + H+ (R01513, EC 1.1.1.95). Catalysed by D-3-phosphoglycerate dehydrogenase / 2-oxoglutarate reductase: U064_1374.
(2) 3-Phosphonooxypyruvate <=> O-Phospho-L-serine. Reaction R04173. No gene is listed for this step.
(3) O-Phospho-L-serine => L-Serine. O-Phospho-L-serine + H2O <=> L-Serine + Orthophosphate (R00582, EC 3.1.3.3). Catalysed by phosphoserine phosphatase: U064_0960.

## Further reactions
- Glycine <=> L-Serine. 5,10-Methylenetetrahydrofolate + Glycine + H2O <=> Tetrahydrofolate + L-Serine (R00945, EC 2.1.2.1). Catalysed by glycine hydroxymethyltransferase: U064_0526.
- L-Serine => Pyruvate. L-Serine <=> Pyruvate + Ammonia (R00220, EC 4.3.1.17). Catalysed by L-serine dehydratase: U064_0472.
- L-Allothreonine => L-2-Amino-3-oxobutanoic acid. L-Allothreonine + NADP+ <=> L-2-Amino-3-oxobutanoic acid + NADPH + H+ (R10851, EC 1.1.1.381). Catalysed by 3-hydroxy acid dehydrogenase / malonic semialdehyde reductase: U064_1418.
- L-Serine => Phosphatidylserine. CDP-diacylglycerol + L-Serine <=> CMP + Phosphatidylserine (R01800, EC 2.7.8.8). Catalysed by CDP-diacylglycerol---serine O-phosphatidyltransferase: U064_1281.
- L-Serine => L-Tryptophan. L-Serine + Indoleglycerol phosphate <=> L-Tryptophan + D-Glyceraldehyde 3-phosphate + H2O (R02722, EC 4.2.1.20). Catalysed by tryptophan synthase alpha chain: U064_0330; tryptophan synthase beta chain: U064_0329.
- 2-Phospho-D-glycerate <=> 3-Phospho-D-glycerate (R01518, EC 5.4.2.12). Catalysed by 2,3-bisphosphoglycerate-independent phosphoglycerate mutase: U064_0701.

## Modules complete in this genome
- Threonine biosynthesis, aspartate => homoserine => threonine (M00018)
